One subsystem of Bacillus_megaterium_DSM319_SEED_model (yw595/SEED), a genome-scale metabolic model of Priestia megaterium: 39 reactions and 26 genes.
The model file names no subsystems; reactions are grouped by the subsystem or pathway that their identifiers have in BiGG, VMH, KEGG or MetaCyc, so a group may be only a fragment of its pathway.

1. (3R)-3-Hydroxybutanoyl-[acyl-carrier-protein] hydro-lyase, EC 2.3.1.85
   (R)-3-Hydroxydecanoyl-[acyl-carrier protein] <-> H2O + (2E)-Decenoyl-[acp]  (cytosol)
   Genes: (peg.5101) or (peg.2383)

2. Decanoyl-[acyl-carrier protein]:malonyl-CoA, EC 1.3.1.10
   NADPH + H+ + (2E)-Decenoyl-[acp] -> NADP + Decanoyl-ACP  (cytosol)
   Genes: peg.356

3. Decanoyl-[acyl-carrier protein]:malonyl-[acyl-carrier-protein], EC 2.3.1.41
   H+ + Decanoyl-ACP + Malonyl-acyl-carrierprotein- -> CO2 + 3-oxododecanoyl-acp + ACP  (cytosol)
   Genes: peg.2027 and peg.608 and peg.609

4. (3R)-3-Hydroxydodecanoyl-[acyl-carrier-protein]:NADP+ oxidoreductase, EC 1.1.1.100
   NADP + D-3-Hydroxydodecanoyl-[acp] <-> NADPH + H+ + 3-oxododecanoyl-acp  (cytosol)
   Genes: (peg.3440) or (peg.2041) or (peg.550) or (peg.1920) or (peg.1218) or (peg.2668 and peg.2669) or (peg.4205) or (peg.1181) or (peg.1590) or (peg.2093)

5. acetyl-CoA:[acyl-carrier-protein] S-acetyltransferase, EC 2.3.1.180
   Acetyl-CoA + ACP <-> CoA + Acetyl-ACP  (cytosol)
   Genes: peg.2027 and peg.608 and peg.609

6. Acyl-[acyl-carrier-protein]:malonyl-[acyl-carrier-protein], EC 2.3.1.41
   H+ + Malonyl-acyl-carrierprotein- + Acetyl-ACP -> CO2 + Acetoacetyl-ACP + ACP  (cytosol)
   Genes: peg.2027 and peg.608 and peg.609

7. (3R)-3-Hydroxybutanoyl-[acyl-carrier protein]:NADP+ oxidoreductase, EC 1.1.1.100
   NADP + (R)-3-Hydroxybutanoyl-[acyl-carrier protein] <-> NADPH + H+ + Acetoacetyl-ACP  (cytosol)
   Genes: (peg.3440) or (peg.2041) or (peg.550) or (peg.1920) or (peg.1218) or (peg.2668 and peg.2669) or (peg.4205) or (peg.1181) or (peg.1590) or (peg.2093)

8. hexadecanoyl-ACP:[acyl-carrier-protein] transferase, EC 2.3.1.2
   CoA + hexadecanoyl-acp <-> Palmitoyl-CoA + ACP  (cytosol)
   Genes: peg.4206

9. malonyl-ACP:[acyl-carrier-protein] transferase, EC 2.3.1.39
   Malonyl-CoA + ACP <-> CoA + Malonyl-acyl-carrierprotein-  (cytosol)
   Genes: peg.4206

10. butyryl-[acyl-carrier protein]:malonyl-[acyl-carrier-protein], EC 2.3.1.41
   H+ + Butyryl-ACP + Malonyl-acyl-carrierprotein- -> CO2 + 3-Oxohexanoyl-[acp] + ACP  (cytosol)
   Genes: peg.2027 and peg.608 and peg.609

11. (3R)-3-Hydroxyhexanoyl-[acyl-carrier-protein]:NADP+ oxidoreductase, EC 1.1.1.100
   NADP + D-3-Hydroxyhexanoyl-[acp] <-> NADPH + H+ + 3-Oxohexanoyl-[acp]  (cytosol)
   Genes: (peg.3440) or (peg.2041) or (peg.550) or (peg.1920) or (peg.1218) or (peg.2668 and peg.2669) or (peg.4205) or (peg.1181) or (peg.1590) or (peg.2093)

12. Tetradecanoyl-[acyl-carrier protein]:malonyl-[acyl-carrier-protein], EC 2.3.1.41
   H+ + Myristoyl-ACP + Malonyl-acyl-carrierprotein- -> CO2 + 3-oxohexadecanoyl-acp + ACP  (cytosol)
   Genes: peg.2027 and peg.608 and peg.609

13. (3R)-3-Hydroxypalmitoyl-[acyl-carrier-protein]:NADP+ oxidoreductase, EC 1.1.1.100
   NADP + R-3-hydroxypalmitoyl-acyl-carrierprotein- <-> NADPH + H+ + 3-oxohexadecanoyl-acp  (cytosol)
   Genes: (peg.3440) or (peg.2041) or (peg.550) or (peg.1920) or (peg.1218) or (peg.2668 and peg.2669) or (peg.4205) or (peg.1181) or (peg.1590) or (peg.2093)

14. hexanoyl-[acyl-carrier protein]:malonyl-[acyl-carrier-protein], EC 2.3.1.41
   H+ + Hexanoyl-ACP + Malonyl-acyl-carrierprotein- -> CO2 + 3-oxooctanoyl-acp + ACP  (cytosol)
   Genes: peg.2027 and peg.608 and peg.609

15. (3R)-3-Hydroxyoctanoyl-[acyl-carrier-protein]:NADP+ oxidoreductase, EC 1.1.1.100
   NADP + (R)-3-Hydroxyoctanoyl-[acyl-carrier protein] <-> NADPH + H+ + 3-oxooctanoyl-acp  (cytosol)
   Genes: (peg.3440) or (peg.2041) or (peg.550) or (peg.1920) or (peg.1218) or (peg.2668 and peg.2669) or (peg.4205) or (peg.1181) or (peg.1590) or (peg.2093)

16. dodecanoyl-[acyl-carrier-protein]:malonyl-[acyl-carrier-protein], EC 2.3.1.41
   H+ + Dodecanoyl-ACP + Malonyl-acyl-carrierprotein- -> CO2 + 3-oxotetradecanoyl-acp + ACP  (cytosol)
   Genes: peg.2027 and peg.608 and peg.609

17. (3R)-3-Hydroxytetradecanoyl-[acyl-carrier-protein]:NADP+, EC 1.1.1.100
   NADP + HMA <-> NADPH + H+ + 3-oxotetradecanoyl-acp  (cytosol)
   Genes: (peg.3440) or (peg.2041) or (peg.550) or (peg.1920) or (peg.1218) or (peg.2668 and peg.2669) or (peg.4205) or (peg.1181) or (peg.1590) or (peg.2093)

18. Octanoyl-[acyl-carrier protein]:malonyl-[acyl-carrier-protein], EC 2.3.1.41
   H+ + Octanoyl-ACP + Malonyl-acyl-carrierprotein- -> CO2 + 3-oxodecanoyl-acp + ACP  (cytosol)
   Genes: peg.2027 and peg.608 and peg.609

19. (3R)-3-Hydroxydecanoyl-[acyl-carrier-protein]:NADP+ oxidoreductase, EC 1.1.1.100
   NADP + (R)-3-Hydroxydecanoyl-[acyl-carrier protein] <-> NADPH + H+ + 3-oxodecanoyl-acp  (cytosol)
   Genes: (peg.3440) or (peg.2041) or (peg.550) or (peg.1920) or (peg.1218) or (peg.2668 and peg.2669) or (peg.4205) or (peg.1181) or (peg.1590) or (peg.2093)

20. Decanoyl-[acyl-carrier protein]:malonyl-CoA, EC 1.3.1.9
   NADH + H+ + (2E)-Decenoyl-[acp] -> NAD + Decanoyl-ACP  (cytosol)
   Genes: peg.3333

21. (3R)-3-Hydroxybutanoyl-[acyl-carrier-protein] hydro-lyase, EC 2.3.1.85
   D-3-Hydroxyhexanoyl-[acp] <-> H2O + (2E)-Hexenoyl-[acp]  (cytosol)
   Genes: (peg.5101) or (peg.2383)

22. Hexanoyl-[acyl-carrier protein]:oxoacyl- and enoyl-reducing and, EC 1.3.1.10
   NADPH + H+ + (2E)-Hexenoyl-[acp] -> NADP + Hexanoyl-ACP  (cytosol)
   Genes: peg.356

23. Hexanoyl-[acyl-carrier protein]:malonyl-CoA, EC 1.3.1.9
   NADH + H+ + (2E)-Hexenoyl-[acp] -> NAD + Hexanoyl-ACP  (cytosol)
   Genes: peg.3333

24. (3R)-3-Hydroxypalmitoyl-[acyl-carrier-protein] hydro-lyase, EC 2.3.1.85
   HMA <-> H2O + (2E)-Tetradecenoyl-[acp]  (cytosol)
   Genes: (peg.5101) or (peg.2383)

25. Tetradecanoyl-[acyl-carrier protein]:malonyl-CoA, EC 1.3.1.9
   NADH + H+ + (2E)-Tetradecenoyl-[acp] -> NAD + Myristoyl-ACP  (cytosol)
   Genes: peg.3333

26. Tetradecanoyl-[acyl-carrier protein]:malonyl-CoA, EC 1.3.1.10
   NADPH + H+ + (2E)-Tetradecenoyl-[acp] -> NADP + Myristoyl-ACP  (cytosol)
   Genes: peg.356

27. (3R)-3-Hydroxybutanoyl-[acyl-carrier-protein] hydro-lyase, EC 2.3.1.85
   (R)-3-Hydroxyoctanoyl-[acyl-carrier protein] <-> H2O + (2E)-Octenoyl-[acp]  (cytosol)
   Genes: (peg.5101) or (peg.2383)

28. Octanoyl-[acyl-carrier protein]:malonyl-CoA, EC 1.3.1.10
   NADPH + H+ + (2E)-Octenoyl-[acp] -> NADP + Octanoyl-ACP  (cytosol)
   Genes: peg.356

29. Octanoyl-[acyl-carrier protein]:malonyl-CoA, EC 1.3.1.9
   NADH + H+ + (2E)-Octenoyl-[acp] -> NAD + Octanoyl-ACP  (cytosol)
   Genes: peg.3333

30. Palmitate:CoA ligase (AMP-forming), EC 6.2.1.3
   ATP + CoA + H+ + Palmitate -> PPi + AMP + Palmitoyl-CoA  (cytosol)
   Genes: (peg.2442) or (peg.2387) or (peg.543) or (peg.4886) or (peg.2747) or (peg.2267) or (peg.4718)

31. (3R)-3-Hydroxypalmitoyl-[acyl-carrier-protein] hydro-lyase, EC 2.3.1.85
   R-3-hydroxypalmitoyl-acyl-carrierprotein- <-> H2O + (2E)-Hexadecenoyl-[acp]  (cytosol)
   Genes: (peg.5101) or (peg.2383)

32. Hexadecanoyl-[acyl-carrier protein]:malonyl-CoA, EC 1.3.1.9
   NADH + H+ + (2E)-Hexadecenoyl-[acp] -> NAD + hexadecanoyl-acp  (cytosol)
   Genes: peg.3333

33. Hexadecanoyl-[acyl-carrier protein:malonyl-CoA, EC 1.3.1.10
   NADPH + H+ + (2E)-Hexadecenoyl-[acp] -> NADP + hexadecanoyl-acp  (cytosol)
   Genes: peg.356

34. (3R)-3-Hydroxybutanoyl-[acyl-carrier-protein] hydro-lyase, EC 4.2.1.58
   (R)-3-Hydroxybutanoyl-[acyl-carrier protein] <-> H2O + But-2-enoyl-[acyl-carrier protein]  (cytosol)
   Genes: (peg.5101) or (peg.2383)

35. Butyryl-[acyl-carrier protein]:malonyl-CoA, EC 1.3.1.9
   NADH + H+ + But-2-enoyl-[acyl-carrier protein] -> NAD + Butyryl-ACP  (cytosol)
   Genes: peg.3333

36. Butyryl-[acyl-carrier protein]:malonyl-CoA, EC 1.3.1.10
   NADPH + H+ + But-2-enoyl-[acyl-carrier protein] -> NADP + Butyryl-ACP  (cytosol)
   Genes: peg.356

37. (3R)-3-Hydroxybutanoyl-[acyl-carrier-protein] hydro-lyase, EC 2.3.1.85
   D-3-Hydroxydodecanoyl-[acp] <-> H2O + (2E)-Dodecenoyl-[acp]  (cytosol)
   Genes: (peg.5101) or (peg.2383)

38. Dodecanoyl-[acyl-carrier protein]:malonyl-CoA, EC 1.3.1.9
   NADH + H+ + (2E)-Dodecenoyl-[acp] -> NAD + Dodecanoyl-ACP  (cytosol)
   Genes: peg.3333

39. Dodecanoyl-[acyl-carrier protein]: malonyl-CoA, EC 1.3.1.10
   NADPH + H+ + (2E)-Dodecenoyl-[acp] -> NADP + Dodecanoyl-ACP  (cytosol)
   Genes: peg.356

Subsystem: Fatty acid biosynthesis